Pseudomonas_aeruginosa_X9820_SEED_model (liaochen1988/Source_code_for_Pseudomonas_Metabolomics_Paper): Lysine degradation
Organism: Pseudomonas aeruginosa
12 reactions and 12 genes.
The model file names no subsystems; reactions are grouped by the subsystem or pathway that their identifiers have in BiGG, VMH, KEGG or MetaCyc, so a group may be only a fragment of its pathway.

- L-3-Aminobutyryl-CoA <-> NH3 + H+ + Crotonyl-CoA in the cytosol_0. L-3-Aminobutyryl-CoA ammonia-lyase (EC 4.3.1.14), encoded by fig|287.6627.peg.1621.
- NADH + H+ + Crotonyl-CoA -> NAD + Butyryl-CoA in the cytosol_0. Butanoyl-CoA:(acceptor) 2,3-oxidoreductase (EC 1.3.1.44, 1.3.8.1), encoded by fig|287.6627.peg.2559 or fig|287.6627.peg.2798.
- 2-Oxo-6-aminocaproate -> H2O + H+ + delta1-Piperideine-2-carboxylate in the cytosol_0. 6-Amino-2-oxohexanoate cyclation, encoded by unknown gene.
- O2 + L-Pipecolate -> H2O2 + H+ + delta1-Piperideine-6-L-carboxylate in the cytosol_0. L-Pipecolate:oxygen 1,6-oxidoreductase (EC 1.5.3.7), encoded by fig|287.6627.peg.4288.
- S-Adenosyl-L-methionine + Protein lysine <-> S-Adenosyl-homocysteine + H+ + Protein N6-methyl-L-lysine in the cytosol_0. rxn06515 (EC 2.1.1.43, 2.1.1.59, 2.1.1.60), encoded by fig|287.6627.peg.1825.
- S-Adenosyl-L-methionine + Protein N6,N6-dimethyl-L-lysine <-> S-Adenosyl-homocysteine + Protein N6,N6,N6-trimethyl-L-lysine in the cytosol_0. S-Adenosyl-L-methionine:cytochrome-c-L-lysine N6-methyltransferase (EC 2.1.1.43, 2.1.1.59, 2.1.1.60), encoded by fig|287.6627.peg.1825.
- S-Adenosyl-L-methionine + Protein N6-methyl-L-lysine <-> S-Adenosyl-homocysteine + H+ + Protein N6,N6-dimethyl-L-lysine in the cytosol_0. S-Adenosyl-L-methionine:cytochrome-c-L-lysine N6-methyltransferase (EC 2.1.1.43, 2.1.1.59, 2.1.1.60), encoded by fig|287.6627.peg.1825.
- H2O + 5-Aminopentanamide -> NH3 + 5-Aminopentanoate in the cytosol_0. 5-Aminopentanamide amidohydrolase (EC 3.5.1.30), encoded by fig|287.6627.peg.1389 or fig|287.6627.peg.1389.
- H2O + NADP + Lysopine <-> NADPH + Pyruvate + L-Lysine + H+ in the cytosol_0. N2 D 1 carboxylethyl L lysine NADP oxidoreductase L lysine forming (EC 1.5.1.16), encoded by fig|287.6627.peg.409.
- L-Lysine + H+ -> CO2 + Cadaverine in the cytosol_0. L lysine carboxy lyase cadaverine forming (EC 4.1.1.18), encoded by fig|287.6627.peg.3433.
- L-Lysine <-> D-Lysine in the cytosol_0. lysine racemase (EC 5.1.1.5, 5.1.1.9), encoded by fig|287.6627.peg.5610 or fig|287.6627.peg.3522 or fig|287.6627.peg.1985.
- D-Lysine <-> 2,5-Diaminohexanoate in the cytosol_0. D-2,6-Diaminohexanoic acid 5,6-aminomutase (EC 5.4.3.4), encoded by fig|287.6627.peg.996.